Pelethosoma_sp944332155_corn_gapFilled_adapted (ParkinsonLab/Chicken_microbiome): putrescine degradation I
Organism: an organism or community that the file does not name
3 reactions and 1 gene.

reaction | equation | compartment | EC | gene rule | PMID
3-aminopropanal:NAD+ oxidoreductase | 2 H+ + NADH + beta-Alanine <-> H2O + NAD + 3-Aminopropanal | cytosol | 1.2.1.19, 1.5.1.35 | k141_42_3164_1737 | -
4-aminobutanal:NAD+ 1-oxidoreductase | H2O + NAD + 4-Aminobutanal -> 2 H+ + NADH + GABA | cytosol | 1.2.1.19, 1.5.1.35 | k141_42_3164_1737 | -
1-pyrroline dehydrogenase | 2 H2O + NAD + 1-Pyrroline -> 2 H+ + NADH + GABA | cytosol | 1.2.1.19, 1.5.1.35 | k141_42_3164_1737 | -